Glycolysis / Gluconeogenesis in Escherichia coli (strain B / BL21-DE3)
Subsystem of Path2Models BMID000000142235, a genome-scale metabolic model of Escherichia coli (strain B / BL21-DE3). It holds 49 reactions and 94 genes.
The model assigns no subsystems; reactions are grouped by the KEGG pathway of their KEGG reaction, so a group may be only a fragment of its pathway. Arrows are two-way because the pipeline did not curate directions.

1. D-fructose-1,6-bisphosphate D-glyceraldehyde-3-phosphate-lyase (glycerone-phosphate-forming), EC 4.1.2.13
   D-fructofuranose 1,6-bisphosphate(4-) <-> D-glyceraldehyde 3-phosphate + glycerone phosphate  (intracellular)
   Genes: B21_01989 or B21_02719 or MetaCyc_GIYE_1758_MONOMER or MetaCyc_GIYE_3802_MONOMER or MetaCyc_GIYE_2022_MONOMER or MetaCyc_GIYE_2777_MONOMER

2. D-glyceraldehyde-3-phosphate:NAD+ oxidoreductase (phosphorylating), EC 1.2.1.12, 1.2.1.13, 1.2.1.59
   H(+) + NADH(2-) + 3-phosphonato-D-glyceroyl phosphate(4-) <-> D-glyceraldehyde 3-phosphate + NAD(+) + phosphate  (intracellular)
   Genes: B21_01383 or B21_01736 or MetaCyc_GIYE_1404_MONOMER or MetaCyc_GIYE_1764_MONOMER

3. D-glyceraldehyde-3-phosphate aldose-ketose-isomerase, EC 5.3.1.1
   glycerone phosphate <-> D-glyceraldehyde 3-phosphate  (intracellular)
   Genes: B21_03753 or MetaCyc_GIYE_3840_MONOMER

4. D-glyceraldehyde-3-phosphate:NADP+ oxidoreductase (phosphorylating), EC 1.2.1.13, 1.2.1.59
   H(+) + 3-phosphonato-D-glyceroyl phosphate(4-) + NADPH <-> NADP(+) + D-glyceraldehyde 3-phosphate + phosphate  (intracellular)
   Genes: B21_01383 or B21_01736 or MetaCyc_GIYE_1404_MONOMER

5. D-glyceraldehyde 3-phosphate:NADP+ oxidoreductase, EC 1.2.1.9
   H2O + NADP(+) + D-glyceraldehyde 3-phosphate <-> 2 H(+) + 3-phospho-D-glycerate + NADPH  (intracellular)
   Genes: MetaCyc_GIYE_1404_MONOMER or MetaCyc_GIYE_2779_MONOMER

6. 2-Phospho-D-glycerate 2,3-phosphomutase, EC 5.4.2.1, 5.4.2.4
   3-phospho-D-glycerate <-> 2-phospho-D-glycerate  (intracellular)
   Genes: B21_00697 or B21_03421 or B21_04236 or MetaCyc_GIYE_3491_MONOMER or MetaCyc_GIYE_715_MONOMER or MetaCyc_GIYE_4329_MONOMER

7. 2-phospho-D-glycerate hydro-lyase (phosphoenolpyruvate-forming), EC 4.2.1.11
   H2O + phosphoenolpyruvate <-> 2-phospho-D-glycerate  (intracellular)
   Genes: B21_02586 or MetaCyc_GIYE_2171_MONOMER or MetaCyc_GIYE_2638_MONOMER

8. ATP:3-phospho-D-glycerate 1-phosphotransferase, EC 2.7.2.3
   3-phosphonato-D-glyceroyl phosphate(4-) + ADP <-> 3-phospho-D-glycerate + ATP  (intracellular)
   Genes: B21_02720 or MetaCyc_GIYE_2778_MONOMER

9. Ethanol:NADP+ oxidoreductase, EC 1.1.1.1, 1.1.1.184, 1.1.1.191, 1.1.1.2, 1.1.1.21, 1.1.1.215, 1.1.1.263, 1.1.1.265, 1.1.1.283, 1.1.1.71, 1.1.1.72, 1.1.1.79, 1.1.1.91
   H(+) + NADPH + acetaldehyde <-> ethanol + NADP(+)  (intracellular)
   Genes: B21_00314 or B21_01225 or B21_01448 or B21_02306 or B21_03395

10. ethanol:NAD+ oxidoreductase, EC 1.1.1.1, 1.1.1.6, 1.1.1.71, 1.1.1.78
   H(+) + NADH(2-) + acetaldehyde <-> ethanol + NAD(+)  (intracellular)
   Genes: B21_00314 or B21_01225 or B21_01448 or B21_03395 or B21_02306 or MetaCyc_GIYE_318_MONOMER or MetaCyc_GIYE_1469_MONOMER

11. ethanol:cytochrome c oxidoreductase, EC 1.1.2.8
   2 H(+) + 2 ferrocytochrome c + acetaldehyde <-> 2 ferricytochrome c + ethanol  (intracellular)
   Genes: B21_00314 or B21_01225 or B21_01448 or B21_02306 or B21_03395

12. ethanol:cytochrome c oxidoreductase, EC 1.1.2.7
   2 H(+) + 2 a reduced cytochrome cL + acetaldehyde <-> ethanol + 2 Cytochrome cL  (intracellular)
   Genes: B21_00314 or B21_01225 or B21_01448 or B21_02306 or B21_03395

13. enzyme N6-(dihydrolipoyl)lysine:NAD+ oxidoreductase, EC 1.8.1.4
   H(+) + NADH(2-) + Enzyme N6-(lipoyl)lysine <-> dihydrolipoylprotein + NAD(+)  (intracellular)
   Genes: B21_00114 or B21_00674 or B21_00675 or B21_00112 or B21_00113

14. acetyl-CoA:enzyme N6-(dihydrolipoyl)lysine S-acetyltransferase, EC 2.3.1.12
   dihydrolipoylprotein + acetyl-CoA(4-) <-> CoA + [Dihydrolipoyllysine-residue acetyltransferase] S-acetyldihydrolipoyllysine  (intracellular)
   Genes: B21_00113 or B21_00112 or B21_00114

15. R03270, EC 1.2.4.1
   H(+) + [Dihydrolipoyllysine-residue acetyltransferase] S-acetyldihydrolipoyllysine + Thiamine diphosphate <-> 2-Hydroxyethyl-ThPP + Enzyme N6-(lipoyl)lysine  (intracellular)
   Genes: B21_00112 or B21_00113 or B21_00114

16. pyruvate:thiamin diphosphate acetaldehydetransferase (decarboxylating), EC 1.2.4.1, 2.2.1.6, 4.1.1.1
   H(+) + H(+) + pyruvate + Thiamine diphosphate <-> CO(2) + 2-Hydroxyethyl-ThPP  (intracellular)
   Genes: B21_00112 or B21_00078 or B21_00079 or B21_03496 or B21_03497 or B21_03595 or B21_03596 or B21_00113 or B21_00114 or MetaCyc_GIYE_906_MONOMER or MetaCyc_GIYE_113_MONOMER

17. ATP:oxaloacetate carboxy-lyase (transphosphorylating;phosphoenolpyruvate-forming), EC 4.1.1.49
   CO(2) + ADP + phosphoenolpyruvate <-> ATP + oxaloacetate  (intracellular)
   Genes: B21_03207 or B21_03790 or MetaCyc_GIYE_3275_MONOMER

18. GTP:oxaloacetate carboxy-lyase (adding GTP;phosphoenolpyruvate-forming), EC 4.1.1.32
   H(+) + oxaloacetate + GTP <-> CO(2) + GDP(2-) + phosphoenolpyruvate  (intracellular)
   Genes: B21_03207 or B21_03790

19. pyruvate:ferredoxin 2-oxidoreductase (CoA-acetylating), EC 1.2.7.-, 1.2.7.1
   H(+) + CO(2) + reduced ferredoxin + acetyl-CoA(4-) <-> CoA + oxidized ferredoxin + pyruvate  (intracellular)
   Genes: B21_00112 or B21_00113 or B21_00114 or B21_00807 or B21_00914 or B21_02932 or B21_03785 or B21_01361 or MetaCyc_GIYE_1382_MONOMER

20. ATP:pyruvate 2-O-phosphotransferase, EC 2.7.1.40
   pyruvate + ATP <-> H(+) + ADP + phosphoenolpyruvate  (intracellular)
   Genes: B21_01635 or B21_01813 or B21_02372 or B21_01660 or MetaCyc_GIYE_1662_MONOMER or MetaCyc_GIYE_1841_MONOMER

21. ITP:oxaloacetate carboxy-lyase (adding ITP; phosphoenolpyruvate-forming), EC 4.1.1.32, 4.1.1.49
   H(+) + CO(2) + phosphoenolpyruvate + IDP <-> ITP(3-) + oxaloacetate  (intracellular)
   Genes: B21_03207 or B21_03790

22. (S)-Lactate:NAD+ oxidoreductase, EC 1.1.1.27
   H(+) + NADH(2-) + pyruvate <-> (S)-lactate + NAD(+)  (intracellular)
   Genes: B21_03414 or MetaCyc_GIYE_3109_MONOMER

23. Acetaldehyde:NAD+ oxidoreductase, EC 1.17.1.4, 1.2.1.18, 1.2.1.19, 1.2.1.21, 1.2.1.22, 1.2.1.24, 1.2.1.28, 1.2.1.3, 1.2.1.31, 1.2.1.32, 1.2.1.36, 1.2.1.39, 1.2.1.41, 1.2.1.46, 1.2.1.47, 1.2.1.48, 1.2.1.5, 1.2.1.69, 1.2.1.8, 1.5.1.12
   H2O + acetaldehyde + NAD(+) <-> 2 H(+) + NADH(2-) + acetate  (intracellular)
   Genes: MetaCyc_GIYE_276_MONOMER

24. Acetate:CoA ligase (AMP-forming), EC 6.2.1.1
   diphosphate(3-) + AMP + acetyl-CoA(4-) <-> CoA + acetate + ATP  (intracellular)
   Genes: B21_03901 or MetaCyc_GIYE_3989_MONOMER

25. Acetate:CoA ligase (ADP-forming), EC 6.2.1.13
   CoA + acetate + ATP <-> acetyl-CoA(4-) + ADP + phosphate  (intracellular)
   Genes: B21_03901

26. Acetaldehyde:NADP+ oxidoreductase, EC 1.2.1.3, 1.2.1.4, 1.2.1.5
   H2O + NADP(+) + acetaldehyde <-> 2 H(+) + acetate + NADPH  (intracellular)

27. ATP:D-fructose-6-phosphate 1-phosphotransferase, EC 2.7.1.11
   H(+) + D-fructofuranose 1,6-bisphosphate(4-) + ADP <-> ATP + beta-D-fructofuranose 6-phosphate(2-)  (intracellular)
   Genes: B21_01680 or B21_03750 or B21_03759 or B21_04064 or MetaCyc_GIYE_1708_MONOMER or MetaCyc_GIYE_3837_MONOMER

28. D-Fructose-1,6-bisphosphate 1-phosphohydrolase, EC 3.1.3.11
   H2O + D-fructofuranose 1,6-bisphosphate(4-) <-> beta-D-fructofuranose 6-phosphate(2-) + phosphate  (intracellular)
   Genes: B21_03759 or B21_04064 or B21_01680 or B21_03750 or MetaCyc_GIYE_3846_MONOMER or MetaCyc_GIYE_4152_MONOMER

29. alpha-D-Glucose 6-phosphate ketol-isomerase, EC 5.3.1.9
   beta-D-fructofuranose 6-phosphate(2-) <-> alpha-D-glucose 6-phosphate(2-)  (intracellular)
   Genes: B21_03857 or MetaCyc_GIYE_3945_MONOMER

30. Protein-N(pai)-phosphohistidine:sugar N(pai)-phosphotransferase, EC 2.7.1.69
   2 H(+) + alpha-D-glucose 6-phosphate(2-) + Protein histidine <-> D-glucopyranose + Protein N(pi)-phospho-L-histidine  (intracellular)
   Genes: B21_01105 or B21_01580 or B21_02278

31. Protein-N(pai)-phosphohistidine:sugar N(pai)-phosphotransferase, EC 2.7.1.69
   2 H(+) + arbutin 6-phosphate + Protein histidine <-> hydroquinone O-beta-D-glucopyranoside + Protein N(pi)-phospho-L-histidine  (intracellular)
   Genes: B21_02278 or B21_02530 or B21_03510

32. Protein-N(pai)-phosphohistidine:sugar N(pai)-phosphotransferase, EC 2.7.1.69
   2 H(+) + salicin-6-phosphate + Protein histidine <-> salicin + Protein N(pi)-phospho-L-histidine  (intracellular)
   Genes: B21_02278 or B21_02530

33. alpha-D-Glucose 1-phosphate 1,6-phosphomutase, EC 5.4.2.10, 5.4.2.2, 5.4.2.5, 5.4.2.6, 5.4.2.8
   alpha-D-glucose 6-phosphate(2-) <-> alpha-D-glucose 1-phosphate(2-)  (intracellular)
   Genes: B21_00636 or MetaCyc_GIYE_645_MONOMER

34. alpha-D-glucose-1-phosphate phosphohydrolase, EC 3.1.3.10
   H2O + alpha-D-glucose 1-phosphate(2-) <-> phosphate + alpha-D-glucose  (intracellular)
   Genes: B21_01012

35. ATP:alpha-D-glucose 6-phosphotransferase, EC 2.7.1.1, 2.7.1.2
   H(+) + alpha-D-glucose 6-phosphate(2-) + ADP <-> ATP + alpha-D-glucose  (intracellular)
   Genes: B21_02259

36. alpha-D-Glucose 6-phosphate phosphohydrolase, EC 3.1.3.9
   H2O + alpha-D-glucose 6-phosphate(2-) <-> phosphate + alpha-D-glucose  (intracellular)
   Genes: B21_02259

37. Polyphosphate:D-glucose 6-phosphotransferase, EC 2.7.1.63
   an oligophosphate + alpha-D-glucose <-> an oligophosphate + alpha-D-glucose 6-phosphate(2-)  (intracellular)
   Genes: B21_02259

38. Polyphosphate:D-glucose 6-phosphotransferase, EC 2.7.1.63
   beta-D-glucose + an oligophosphate <-> an oligophosphate + beta-D-glucose 6-phosphate(2-)  (intracellular)
   Genes: B21_02259

39. D-glucose-6-phosphate aldose-ketose-isomerase, EC 5.3.1.9
   beta-D-fructofuranose 6-phosphate(2-) <-> beta-D-glucose 6-phosphate(2-)  (intracellular)
   Genes: B21_03857 or MetaCyc_GIYE_3945_MONOMER

40. ATP:beta-D-glucose 6-phosphotransferase, EC 2.7.1.1, 2.7.1.2
   H(+) + beta-D-glucose 6-phosphate(2-) + ADP <-> beta-D-glucose + ATP  (intracellular)
   Genes: B21_02259 or MetaCyc_GIYE_2297_MONOMER

41. ADP:D-glucose 6-phosphotransferase, EC 2.7.1.147
   H(+) + AMP + beta-D-glucose 6-phosphate(2-) <-> beta-D-glucose + ADP  (intracellular)
   Genes: B21_02259

42. D-glucose 1-epimerase, EC 5.1.3.3
   beta-D-glucose <-> alpha-D-glucose  (intracellular)
   Genes: MetaCyc_GIYE_3800_MONOMER

43. ADP:D-glucose 6-phosphotransferase, EC 2.7.1.147
   H(+) + AMP + alpha-D-glucose 6-phosphate(2-) <-> ADP + alpha-D-glucose  (intracellular)
   Genes: B21_02259

44. D-Glucose-1-phosphate:D-glucose-1-phosphate 6-phosphotransferase, EC 2.7.1.41
   alpha-D-glucose 1,6-bisphosphate(4-) + alpha-D-glucose <-> 2 alpha-D-glucose 1-phosphate(2-)  (intracellular)
   Genes: B21_01012

45. alpha-D-Glucose 6-phosphate ketol-isomerase, EC 5.1.3.15, 5.3.1.9
   alpha-D-glucose 6-phosphate(2-) <-> beta-D-glucose 6-phosphate(2-)  (intracellular)
   Genes: B21_03857 or B21_01737

46. Arbutin 6-phosphate glucohydrolase, EC 3.2.1.86
   H2O + arbutin 6-phosphate <-> hydroquinone + beta-D-glucose 6-phosphate(2-)  (intracellular)
   Genes: B21_01691 or B21_02531 or B21_02696 or B21_03549 or MetaCyc_GIYE_1719_MONOMER or MetaCyc_GIYE_2582_MONOMER or MetaCyc_GIYE_2754_MONOMER or MetaCyc_GIYE_3626_MONOMER

47. Salicin 6-phosphate glucohydrolase, EC 3.2.1.86
   H2O + salicin-6-phosphate <-> salicyl alcohol + beta-D-glucose 6-phosphate(2-)  (intracellular)
   Genes: B21_01691 or B21_02531 or B21_02696 or B21_03549 or MetaCyc_GIYE_1719_MONOMER or MetaCyc_GIYE_2582_MONOMER or MetaCyc_GIYE_2754_MONOMER or MetaCyc_GIYE_3626_MONOMER

48. ADP:D-fructose-6-phosphate 1-phosphotransferase, EC 2.7.1.146
   H(+) + AMP + D-fructofuranose 1,6-bisphosphate(4-) <-> ADP + beta-D-fructofuranose 6-phosphate(2-)  (intracellular)
   Genes: B21_01680 or B21_03750 or B21_03759 or B21_04064

49. 3-phospho-D-glycerate 1,2-phosphomutase, EC 5.4.2.1, 5.4.2.4
   H(+) + 2,3-bisphosphonato-D-glycerate(5-) <-> 3-phosphonato-D-glyceroyl phosphate(4-)  (intracellular)
   Genes: MetaCyc_GIYE_3491_MONOMER

Genes: B21_01989, B21_02719, MetaCyc_GIYE_1758_MONOMER, MetaCyc_GIYE_3802_MONOMER, MetaCyc_GIYE_2022_MONOMER, MetaCyc_GIYE_2777_MONOMER, B21_00314, B21_01225, B21_01448, B21_03395, B21_02306, MetaCyc_GIYE_318_MONOMER, MetaCyc_GIYE_1469_MONOMER, B21_00112, B21_00078, B21_00079, B21_03496, B21_03497, B21_03595, B21_03596, B21_00113, B21_00114, MetaCyc_GIYE_906_MONOMER, MetaCyc_GIYE_113_MONOMER, B21_01635, B21_01813, B21_02372, B21_01660, MetaCyc_GIYE_1662_MONOMER, MetaCyc_GIYE_1841_MONOMER, B21_02586, MetaCyc_GIYE_2171_MONOMER, MetaCyc_GIYE_2638_MONOMER, B21_00697, B21_03421, B21_04236, MetaCyc_GIYE_3491_MONOMER, MetaCyc_GIYE_715_MONOMER, MetaCyc_GIYE_4329_MONOMER, B21_01383, B21_01736, MetaCyc_GIYE_1404_MONOMER, MetaCyc_GIYE_1764_MONOMER, B21_03753, MetaCyc_GIYE_3840_MONOMER, B21_01680, B21_03750, B21_03759, B21_04064, MetaCyc_GIYE_1708_MONOMER, MetaCyc_GIYE_3837_MONOMER, MetaCyc_GIYE_3846_MONOMER, MetaCyc_GIYE_4152_MONOMER, B21_01105, B21_01580, B21_02278, B21_03857, MetaCyc_GIYE_3945_MONOMER, B21_00636, MetaCyc_GIYE_645_MONOMER, B21_02259, MetaCyc_GIYE_2297_MONOMER, B21_01737, B21_01012, B21_00674, B21_00675, B21_02720, MetaCyc_GIYE_2778_MONOMER, B21_02530, B21_03510, B21_01691, B21_02531, B21_02696, B21_03549, MetaCyc_GIYE_1719_MONOMER, MetaCyc_GIYE_2582_MONOMER, MetaCyc_GIYE_2754_MONOMER, MetaCyc_GIYE_3626_MONOMER, B21_03207, B21_03790, MetaCyc_GIYE_3275_MONOMER, B21_03901, MetaCyc_GIYE_3989_MONOMER, B21_03414, MetaCyc_GIYE_3109_MONOMER, B21_00807, B21_00914, B21_02932, B21_03785, B21_01361, MetaCyc_GIYE_1382_MONOMER, MetaCyc_GIYE_3800_MONOMER, MetaCyc_GIYE_276_MONOMER, MetaCyc_GIYE_2779_MONOMER